One subsystem of SRR9222366.asm1 (Gibbons-Lab/2021_microbiome_course_data), a genome-scale metabolic model of an organism or community that the file does not name: 4 reactions and 14 genes.
The model file names no subsystems; reactions are grouped by the subsystem or pathway that their identifiers have in BiGG, VMH, KEGG or MetaCyc, so a group may be only a fragment of its pathway.

1. Menaquinone cytochrome oxidoreductase (periplasmic) 3 proton translocated / 2e-
   2 Ferricytochrome c [cytosol] + H+ [cytosol] + Menaquinol 8 [cytosol] -> 2 Ferrocytochrome C [cytosol] + 3 H+ [periplasm] + Menaquinone 8 [cytosol]
   Genes: k79_5301_16 and k79_6996_11

2. Menaquinone:FAD oxidoreductase
   Flavin adenine dinucleotide reduced + Menaquinone 8 -> Flavin adenine dinucleotide oxidized + Menaquinol 8  (cytosol)
   Genes: k79_2318_1 or (k79_2318_1 and k79_285_2) or (k79_2318_1 and k79_6124_31) or (k79_2318_1 and k79_8999_1)

3. Formate Dehydrogenase (menaquinone-8) (periplasm) 2 protons, EC 1.2.2.1
   Formate [periplasm] + 3 H+ [cytosol] + Menaquinone 8 [cytosol] -> CO2 [periplasm] + 2 H+ [periplasm] + Menaquinol 8 [cytosol]
   Genes: k79_4047_4 and k79_5059_14 and k79_7034_10

4. Hydrogenase (menaquinone8: 2 protons)
   Hydrogen [cytosol] + 2 H+ [cytosol] + Menaquinone 8 [cytosol] -> 2 H+ [extracellular space] + Menaquinol 8 [cytosol]
   Genes: k79_2169_5 and k79_2416_8 and k79_5947_16 and k79_6192_19 and k79_6192_21

Genes: k79_5301_16, k79_6996_11, k79_2318_1, k79_285_2, k79_6124_31, k79_8999_1, k79_4047_4, k79_5059_14, k79_7034_10, k79_2169_5, k79_2416_8, k79_5947_16, k79_6192_19, k79_6192_21

Subsystem: Energy Metabolism